One subsystem of Escherichia coli W3110 (ModelSEED/ProjectNotebooks), a genome-scale metabolic model of Escherichia coli str. K-12 substr. W3110: 3 reactions and 9 genes.
The model file names no subsystems; reactions are grouped by the subsystem or pathway that their identifiers have in BiGG, VMH, KEGG or MetaCyc, so a group may be only a fragment of its pathway.

1. Glycerol:NAD+ oxidoreductase, EC 1.1.1.6
   NAD + Glycerol ⇌ NADH + H+ + Glycerone  (cytosol)
   Genes: peg_583 or peg_3200

2. Glycerol:NAD+ oxidoreductase, EC 1.1.1.-, 1.1.1.1, 1.1.1.21
   NAD + Glycerol ⇌ NADH + H+ + D-Glyceraldehyde  (cytosol)
   Genes: peg_1201 or peg_4101 or peg_1437 or peg_3539 or peg_3130 or peg_314

3. ATP:glycerol 3-phosphotransferase, EC 2.7.1.30
   Glycerol + ATP ⇌ Glycerol-3-phosphate + ADP  (cytosol)
   Genes: peg_3219

Genes: peg_583, peg_3200, peg_1201, peg_4101, peg_1437, peg_3539, peg_3130, peg_314, peg_3219

Subsystem: Glycerolipid metabolism